AGORA 1.03 Corynebacterium tuberculostearicum SK141: Transport, extracellular
Organism: Corynebacterium tuberculostearicum SK141
140 reactions and 75 genes.

1. 1,2 diacylglycerol transport (extracellular to cytoplasm, n-C18:0) (12DGR180ti)
   1,2-Diacyl-sn-glycerol (dioctadecanoyl, n-C18:0) [extracellular space] → 1,2-Diacyl-sn-glycerol (dioctadecanoyl, n-C18:0) [cytosol]

2. L-Dopa transport in via proton symport (34DHPHEt2)
   L-dopa [extracellular space] + H+ [extracellular space] → L-dopa [cytosol] + H+ [cytosol]

3. 4-aminobenzoic acid transport via proton symport (4ABZt2)
   4-Aminobenzoate [extracellular space] + H+ [extracellular space] → 4-Aminobenzoate [cytosol] + H+ [cytosol]

4. 4-Hydroxybenzoate transport via proton symport (4HBZt2)
   4-hydroxybenzoate [extracellular space] + H+ [extracellular space] ⇌ 4-hydroxybenzoate [cytosol] + H+ [cytosol]
   Genes: unknown gene

5. L-Dopa transport in via proton symport (5HTRPt2)
   5-hydroxy-L-tryptophan [extracellular space] + H+ [extracellular space] → 5-hydroxy-L-tryptophan [cytosol] + H+ [cytosol]

6. Transport of 4-Aminobutyrate  via Proton Symport, Reversible (ABUTt2r)
   4-Aminobutanoate [extracellular space] + H+ [extracellular space] ⇌ 4-Aminobutanoate [cytosol] + H+ [cytosol]
   Genes: g.2253.peg.1401 or g.2253.peg.1643

7. N-Acetyl-D-glucosamine transport via PEP:Pyr PTS (ACGApts)
   N-acetyl-D-glucosamine [extracellular space] + Phosphoenolpyruvate [cytosol] → N-acetyl-D-glucosamine 6-phosphate(2-) [cytosol] + pyruvate [cytosol]
   Genes: unknown genes and g.2253.peg.39 and g.2253.peg.667

8. acetate transporter (ACtr)
   acetate [extracellular space] ⇌ acetate [cytosol]

9. L-alanyl-L-aspartate transport via ABC system (ALAASPabc)
   L-alanyl-L-aspartate [extracellular space] + ATP [cytosol] + H2O [cytosol] → ADP [cytosol] + L-alanyl-L-aspartate [cytosol] + H+ [cytosol] + phosphate [cytosol]
   Genes: g.2253.peg.375 or g.2253.peg.665 or g.2253.peg.1374 or g.2253.peg.952

10. L-alanyl-L-glutamine transport via ABC system (ALAGLNabc)
   L-alanyl-L-glutamine [extracellular space] + ATP [cytosol] + H2O [cytosol] → ADP [cytosol] + L-alanyl-L-glutamine [cytosol] + H+ [cytosol] + phosphate [cytosol]
   Genes: g.2253.peg.375 or g.2253.peg.665 or g.2253.peg.1374 or g.2253.peg.952

11. L-alanyl-L-glutamate transport via ABC system (ALAGLUabc)
   L-alanyl-L-glutamate [extracellular space] + ATP [cytosol] + H2O [cytosol] → ADP [cytosol] + L-alanyl-L-glutamate [cytosol] + H+ [cytosol] + phosphate [cytosol]
   Genes: g.2253.peg.375 or g.2253.peg.665 or g.2253.peg.1374 or g.2253.peg.952

12. L-alanylglycine transport via ABC system (ALAGLYabc)
   L-alanylglycine [extracellular space] + ATP [cytosol] + H2O [cytosol] → ADP [cytosol] + L-alanylglycine [cytosol] + H+ [cytosol] + phosphate [cytosol]
   Genes: g.2253.peg.375 or g.2253.peg.665 or g.2253.peg.1374 or g.2253.peg.952

13. L-alanyl-L-histidine transport via ABC system (ALAHISabc)
   L-alanyl-L-histidine [extracellular space] + ATP [cytosol] + H2O [cytosol] → ADP [cytosol] + L-alanyl-L-histidine [cytosol] + H+ [cytosol] + phosphate [cytosol]
   Genes: g.2253.peg.375 or g.2253.peg.665 or g.2253.peg.1374 or g.2253.peg.952

14. L-alanyl-L-leucine transport via ABC system (ALALEUabc)
   L-alanyl-L-leucine [extracellular space] + ATP [cytosol] + H2O [cytosol] → ADP [cytosol] + L-alanyl-L-leucine [cytosol] + H+ [cytosol] + phosphate [cytosol]
   Genes: g.2253.peg.375 or g.2253.peg.665 or g.2253.peg.1374 or g.2253.peg.952

15. L-alanyl-L-threonine transport via ABC system (ALATHRabc)
   L-alanyl-L-threonine [extracellular space] + ATP [cytosol] + H2O [cytosol] → ADP [cytosol] + L-alanyl-L-threonine [cytosol] + H+ [cytosol] + phosphate [cytosol]
   Genes: g.2253.peg.375 or g.2253.peg.665 or g.2253.peg.1374 or g.2253.peg.952

16. Alanine-Sodium symporter (ALAt4r)
   L-alanine [extracellular space] + Sodium [extracellular space] ⇌ L-alanine [cytosol] + Sodium [cytosol]
   Genes: g.2253.peg.1835

17. AMP transport in via proton symport, irreversible (AMPt2)
   AMP [extracellular space] + H+ [extracellular space] → AMP [cytosol] + H+ [cytosol]

18. arbutin transport via PEP:Pyr PTS (ARBTpts)
   Arbutin [extracellular space] + Phosphoenolpyruvate [cytosol] → Arbutin 6-phosphate [cytosol] + pyruvate [cytosol]
   Genes: unknown genes and g.2253.peg.39 and g.2253.peg.667

19. L arginine transport in via proton symport (ARGt2)
   L-argininium(1+) [extracellular space] + H+ [extracellular space] → L-argininium(1+) [cytosol] + H+ [cytosol]

20. Y+Lat2 Utilized Transport (r1667)
   L-argininium(1+) [extracellular space] + Ornithine [cytosol] ⇌ L-argininium(1+) [cytosol] + Ornithine [extracellular space]
   Genes: g.2253.peg.903

21. L-asparagine reversible transport via proton symport (ASNt2r)
   L-asparagine [extracellular space] + H+ [extracellular space] ⇌ L-asparagine [cytosol] + H+ [cytosol]

22. L-aspartate transport in via proton symport (ASPt2)
   L-aspartate(1-) [extracellular space] + H+ [extracellular space] → L-aspartate(1-) [cytosol] + H+ [cytosol]

23. L-asparate transport via proton symport (3 H) (ASPt2_3)
   L-aspartate(1-) [extracellular space] + 3 H+ [extracellular space] → L-aspartate(1-) [cytosol] + 3 H+ [cytosol]
   Genes: g.2253.peg.1372 and unknown gene

24. Biotin transport via ABC system (BTNabc)
   ATP [cytosol] + Biotin [extracellular space] + H2O [cytosol] → ADP [cytosol] + Biotin [cytosol] + H+ [cytosol] + phosphate [cytosol]
   Genes: g.2253.peg.410

25. Calcium transport via proton antiport, irreversible (CAt4i)
   calcium(2+) [extracellular space] + H+ [cytosol] → calcium(2+) [cytosol] + H+ [extracellular space]
   Genes: unknown gene

26. L-cysteinylglycine transport via ABC system (CGLYabc)
   ATP [cytosol] + L-cysteinylglycine [extracellular space] + H2O [cytosol] → ADP [cytosol] + L-cysteinylglycine [cytosol] + H+ [cytosol] + phosphate [cytosol]
   Genes: g.2253.peg.375 or g.2253.peg.665 or g.2253.peg.1374 or g.2253.peg.952

27. choline transport via proton symport, reversible (CHLt2r)
   Choline [extracellular space] + H+ [extracellular space] ⇌ Choline [cytosol] + H+ [cytosol]
   Genes: g.2253.peg.1729 or g.2253.peg.1798 or g.2253.peg.70

28. CO2 Transporter via Diffusion (CO2t)
   CO2 [extracellular space] ⇌ CO2 [cytosol]
   Genes: unknown gene

29. L-cysteine reversible transport via proton symport (CYSt2r)
   L-cysteine [extracellular space] + H+ [extracellular space] ⇌ L-cysteine [cytosol] + H+ [cytosol]

30. Copper transport via ABC system (Cuabc), EC 3.6.3.4
   ATP [cytosol] + Cu2+ [extracellular space] + H2O [cytosol] → ADP [cytosol] + Cu2+ [cytosol] + H+ [cytosol] + phosphate [cytosol]
   Genes: unknown gene

31. M-diaminopimelic acid ABC transport (DAPabc)
   meso-2,6-Diaminoheptanedioate [extracellular space] + ATP [cytosol] + H2O [cytosol] → meso-2,6-Diaminoheptanedioate [cytosol] + ADP [cytosol] + H+ [cytosol] + phosphate [cytosol]
   Genes: unknown gene

32. Dopamine transport out via proton symport (DOPAt2)
   dopaminium(1+) [cytosol] + H+ [cytosol] → dopaminium(1+) [extracellular space] + H+ [extracellular space]

33. Deoxyribose transport via ABC system (DRIBabc)
   ATP [cytosol] + 2-deoxy-D-ribose [extracellular space] + H2O [cytosol] → ADP [cytosol] + 2-deoxy-D-ribose [cytosol] + H+ [cytosol] + phosphate [cytosol]
   Genes: g.2253.peg.1923 and g.2253.peg.1215 and g.2253.peg.1449 and unknown gene

34. iron (II) transport via ABC system (FE2abc)
   ATP [cytosol] + Fe2+ [extracellular space] + H2O [cytosol] → ADP [cytosol] + Fe2+ [cytosol] + H+ [cytosol] + phosphate [cytosol]
   Genes: g.2253.peg.2098

35. iron (III) transport via ABC system (FE3abc), EC 3.6.3.30
   ATP [cytosol] + Fe3+ [extracellular space] + H2O [cytosol] → ADP [cytosol] + Fe3+ [cytosol] + H+ [cytosol] + phosphate [cytosol]
   Genes: unknown gene

36. iron III transport (FE3t4)
   Fe3+ [extracellular space] → Fe3+ [cytosol]
   Genes: g.2253.peg.96 and unknown gene

37. iron (III) dicitrate transport via ABC system (FEDCabc)
   ATP [cytosol] + 2 Citrate [extracellular space] + Fe3+ [extracellular space] + H2O [cytosol] → ADP [cytosol] + 2 Citrate [cytosol] + Fe3+ [cytosol] + H+ [cytosol] + phosphate [cytosol]
   Genes: g.2253.peg.2112 or (g.2253.peg.2130 or g.2253.peg.1954 or g.2253.peg.2064)

38. formate transport in via proton symport (FORt2r)
   Formate [extracellular space] + H+ [extracellular space] ⇌ Formate [cytosol] + H+ [cytosol]
   Genes: g.2253.peg.152

39. D-fructose transport via PEP:Pyr PTS (FRUpts)
   D-Fructose [extracellular space] + Phosphoenolpyruvate [cytosol] → D-Fructose 1-phosphate [cytosol] + pyruvate [cytosol]
   Genes: g.2253.peg.667 and g.2253.peg.188 and g.2253.peg.39 and g.2253.peg.188 and g.2253.peg.188

40. fumarate reversible transport via symport (FUMt2r)
   Fumarate [extracellular space] + H+ [extracellular space] ⇌ Fumarate [cytosol] + H+ [cytosol]

41. Galactitol transport via PEP:Pyr PTS (GALTpts)
   galactitol [extracellular space] + Phosphoenolpyruvate [cytosol] → Galactitol 1-phosphate [cytosol] + pyruvate [cytosol]
   Genes: unknown genes and g.2253.peg.667 and unknown gene and g.2253.peg.39

42. D-galactose transport via ABC system (GALabc), EC 3.6.3.17
   ATP [cytosol] + D-Galactose [extracellular space] + H2O [cytosol] → ADP [cytosol] + D-Galactose [cytosol] + H+ [cytosol] + phosphate [cytosol]

43. D-glucosamine transport via PEP:Pyr PTS (GAMpts)
   D-Glucosamine [extracellular space] + Phosphoenolpyruvate [cytosol] → D-Glucosamine 6-phosphate [cytosol] + pyruvate [cytosol]
   Genes: g.2253.peg.667 and g.2253.peg.39

44. Glycoaldehydye reversible transport (GCALDt)
   glycolaldehyde [extracellular space] ⇌ glycolaldehyde [cytosol]

45. D-glucose transport via ABC system (GLCabc), EC 3.6.3.17
   ATP [cytosol] + D-glucose [extracellular space] + H2O [cytosol] → ADP [cytosol] + D-glucose [cytosol] + H+ [cytosol] + phosphate [cytosol]

46. D-glucose transport via PEP:Pyr PTS (GLCpts)
   D-glucose [extracellular space] + Phosphoenolpyruvate [cytosol] → D-Glucose 6-phosphate [cytosol] + pyruvate [cytosol]
   Genes: unknown gene and g.2253.peg.39 and unknown genes and g.2253.peg.667

47. L-glutamine transport via ABC system (GLNabc), EC 3.6.3.21
   ATP [cytosol] + L-glutamine [extracellular space] + H2O [cytosol] → ADP [cytosol] + L-glutamine [cytosol] + H+ [cytosol] + phosphate [cytosol]
   Genes: unknown genes and g.2253.peg.1543

48. L-glutamine reversible transport via proton symport (GLNt2r)
   L-glutamine [extracellular space] + H+ [extracellular space] ⇌ L-glutamine [cytosol] + H+ [cytosol]

49. L-glutamate transport via proton symport, reversible (GLUt2r)
   L-glutamate(1-) [extracellular space] + H+ [extracellular space] ⇌ L-glutamate(1-) [cytosol] + H+ [cytosol]
   Genes: g.2253.peg.1564

50. Glycyl-L-asparagine transport via ABC system (GLYASNabc)
   ATP [cytosol] + Glycyl-L-asparagine [extracellular space] + H2O [cytosol] → ADP [cytosol] + Glycyl-L-asparagine [cytosol] + H+ [cytosol] + phosphate [cytosol]
   Genes: g.2253.peg.375 or g.2253.peg.665 or g.2253.peg.1374 or g.2253.peg.952

51. Glycyl-L-aspartate transport via ABC system (GLYASPabc)
   ATP [cytosol] + Glycyl-L-aspartate [extracellular space] + H2O [cytosol] → ADP [cytosol] + Glycyl-L-aspartate [cytosol] + H+ [cytosol] + phosphate [cytosol]
   Genes: g.2253.peg.375 or g.2253.peg.665 or g.2253.peg.1374 or g.2253.peg.952

52. sn-Glycerol 3-phosphate transport via ABC system (GLYC3Pabc), EC 3.6.3.20
   ATP [cytosol] + Glycerol 3-phosphate [extracellular space] + H2O [cytosol] → ADP [cytosol] + Glycerol 3-phosphate [cytosol] + H+ [cytosol] + phosphate [cytosol]
   Genes: g.2253.peg.881 or g.2253.peg.769 or g.2253.peg.655

53. Gly-Cys ABC transporter (GLYCYSabc)
   ATP [cytosol] + Gly-Cys [extracellular space] + H2O [cytosol] → ADP [cytosol] + Gly-Cys [cytosol] + H+ [cytosol] + phosphate [cytosol]
   Genes: g.2253.peg.375 or g.2253.peg.665 or g.2253.peg.1374 or g.2253.peg.952

54. Glycerol Transport via Channel (GLYCt)
   Glycerol [cytosol] ⇌ Glycerol [extracellular space]
   Genes: g.2253.peg.1581

55. Glycyl-L-glutamine transport via ABC system (GLYGLNabc)
   ATP [cytosol] + Glycyl-L-glutamine [extracellular space] + H2O [cytosol] → ADP [cytosol] + Glycyl-L-glutamine [cytosol] + H+ [cytosol] + phosphate [cytosol]
   Genes: g.2253.peg.375 or g.2253.peg.665 or g.2253.peg.1374 or g.2253.peg.952

56. Glycyl-L-glutamate transport via ABC system (GLYGLUabc)
   ATP [cytosol] + Glycyl-L-glutamate [extracellular space] + H2O [cytosol] → ADP [cytosol] + Glycyl-L-glutamate [cytosol] + H+ [cytosol] + phosphate [cytosol]
   Genes: g.2253.peg.375 or g.2253.peg.665 or g.2253.peg.1374 or g.2253.peg.952

57. Transport of Glycylleucine by the Apical Pept1 Amino Acid Transporters (GLYLEUPEPT1tc)
   Glycylleucine [extracellular space] + H+ [extracellular space] → Glycylleucine [cytosol] + H+ [cytosol]
   Genes: g.2253.peg.375 or g.2253.peg.665 or g.2253.peg.1374 or g.2253.peg.952

58. Glycyl-L-methionine transport via ABC system (GLYMETabc)
   ATP [cytosol] + Glycyl-L-methionine [extracellular space] + H2O [cytosol] → ADP [cytosol] + Glycyl-L-methionine [cytosol] + H+ [cytosol] + phosphate [cytosol]
   Genes: g.2253.peg.375 or g.2253.peg.665 or g.2253.peg.1374 or g.2253.peg.952

59. Glycyl-L-phenylalanine transport via ABC system (GLYPHEabc)
   ATP [cytosol] + Glycylphenylalanine [extracellular space] + H2O [cytosol] → ADP [cytosol] + Glycylphenylalanine [cytosol] + H+ [cytosol] + phosphate [cytosol]
   Genes: g.2253.peg.375 or g.2253.peg.665 or g.2253.peg.1374 or g.2253.peg.952

60. Glycyl-L-proline transport via ABC system (GLYPROabc)
   ATP [cytosol] + Glycylproline [extracellular space] + H2O [cytosol] → ADP [cytosol] + Glycylproline [cytosol] + H+ [cytosol] + phosphate [cytosol]
   Genes: g.2253.peg.375 or g.2253.peg.665 or g.2253.peg.1374 or g.2253.peg.952

61. Glycyl-L-tyrosine transport via ABC system (GLYTYRabc)
   ATP [cytosol] + Glycyl-L-tyrosine [extracellular space] + H2O [cytosol] → ADP [cytosol] + Glycyl-L-tyrosine [cytosol] + H+ [cytosol] + phosphate [cytosol]
   Genes: g.2253.peg.375 or g.2253.peg.665 or g.2253.peg.1374 or g.2253.peg.952

62. Glycine Reversible Transport via Proton Symport (GLYt2r)
   Glycine [extracellular space] + H+ [extracellular space] ⇌ Glycine [cytosol] + H+ [cytosol]

63. glutathione transport (GTHRDt2)
   Reduced glutathione [extracellular space] → Reduced glutathione [cytosol]

64. guanine transport in via proton symport (GUAt2)
   Guanine [extracellular space] + H+ [extracellular space] → Guanine [cytosol] + H+ [cytosol]

65. H2O Transport via Diffusion (H2Ot)
   H2O [extracellular space] ⇌ H2O [cytosol]
   Genes: unknown gene

66. h2s transport (diffusion) (H2St)
   Hydrogen sulfide [extracellular space] ⇌ Hydrogen sulfide [cytosol]

67. Heme transport via ABC system (HEMEti), EC 3.6.3.41
   ATP [cytosol] + H2O [cytosol] + Protoheme [extracellular space] → ADP [cytosol] + H+ [cytosol] + Protoheme [cytosol] + phosphate [cytosol]

68. Histamine transport out via proton symport (HISTAt2)
   H+ [cytosol] + histamium [cytosol] → H+ [extracellular space] + histamium [extracellular space]

69. L-histidine reversible transport via proton symport (HISt2r)
   H+ [extracellular space] + L-histidine [extracellular space] ⇌ H+ [cytosol] + L-histidine [cytosol]

70. Hypoxanthine Transport (HYXNt)
   Hypoxanthine [extracellular space] ⇌ Hypoxanthine [cytosol]
   Genes: g.2253.peg.124

71. L-isoleucine reversible transport via proton symport (ILEt2r)
   H+ [extracellular space] + L-isoleucine [extracellular space] ⇌ H+ [cytosol] + L-isoleucine [cytosol]
   Genes: g.2253.peg.1194

72. L-leucine reversible transport via proton symport (LEUt2r)
   H+ [extracellular space] + L-leucine [extracellular space] ⇌ H+ [cytosol] + L-leucine [cytosol]
   Genes: g.2253.peg.1194

73. L-lysine reversible transport via proton symport (LYSt2r)
   H+ [extracellular space] + L-lysinium(1+) [extracellular space] ⇌ H+ [cytosol] + L-lysinium(1+) [cytosol]

74. L-Lactate Reversible Transport via Proton Symport (L_LACt2r)
   H+ [extracellular space] + (S)-lactate [extracellular space] ⇌ H+ [cytosol] + (S)-lactate [cytosol]
   Genes: g.2253.peg.345

75. maltohexaose transport via ABC system (MALTHXabc)
   ATP [cytosol] + H2O [cytosol] + Maltohexaose [extracellular space] → ADP [cytosol] + H+ [cytosol] + Maltohexaose [cytosol] + phosphate [cytosol]
   Genes: g.2253.peg.1116 or g.2253.peg.1242 or g.2253.peg.1596 or g.2253.peg.1698

76. Maltotriose transport via ABC system (MALTTRabc), EC 3.6.3
   ATP [cytosol] + H2O [cytosol] + maltotriose [extracellular space] → ADP [cytosol] + H+ [cytosol] + maltotriose [cytosol] + phosphate [cytosol]
   Genes: g.2253.peg.1698 and g.2253.peg.1596 and g.2253.peg.1242 and g.2253.peg.1116

77. maltose transport via ABC system (MALTabc), EC 3.6.3.19
   ATP [cytosol] + H2O [cytosol] + Maltose [extracellular space] → ADP [cytosol] + H+ [cytosol] + Maltose [cytosol] + phosphate [cytosol]
   Genes: g.2253.peg.1596 or (g.2253.peg.1116 and g.2253.peg.1242 and g.2253.peg.1698)

78. maltose transport via PEP:Pyr PTS (MALTpts)
   Maltose [extracellular space] + Phosphoenolpyruvate [cytosol] → Maltose 6-phosphate [cytosol] + pyruvate [cytosol]
   Genes: g.2253.peg.39 and unknown gene and g.2253.peg.667 and unknown gene

79. L-malate reversible transport via proton symport (MALt2r)
   H+ [extracellular space] + (S)-malate(2-) [extracellular space] ⇌ H+ [cytosol] + (S)-malate(2-) [cytosol]

80. mannose transport via ABC transporter (MANabc)
   ATP [cytosol] + H2O [cytosol] + D-Mannose [extracellular space] → ADP [cytosol] + H+ [cytosol] + D-Mannose [cytosol] + phosphate [cytosol]

81. D-mannose transport via PEP:Pyr PTS (MANpts)
   D-Mannose [extracellular space] + Phosphoenolpyruvate [cytosol] → D-Mannose 6-phosphate [cytosol] + pyruvate [cytosol]
   Genes: g.2253.peg.545 and g.2253.peg.545 and g.2253.peg.667 and g.2253.peg.545 and g.2253.peg.39

82. L-methionyl-L-alanine transport via ABC system (METALAabc)
   ATP [cytosol] + H2O [cytosol] + L-methionyl-L-alanine [extracellular space] → ADP [cytosol] + H+ [cytosol] + L-methionyl-L-alanine [cytosol] + phosphate [cytosol]
   Genes: g.2253.peg.375 or g.2253.peg.665 or g.2253.peg.1374 or g.2253.peg.952

83. D-methionine transport via ABC system (METDabc)
   ATP [cytosol] + H2O [cytosol] + D-Methionine [extracellular space] → ADP [cytosol] + H+ [cytosol] + D-Methionine [cytosol] + phosphate [cytosol]
   Genes: g.2253.peg.1345 and g.2253.peg.1879 and unknown gene

84. L-methionine S-oxide transport via ABC system (METSOX1abc)
   ATP [cytosol] + H2O [cytosol] + L-Methionine Sulfoxide [extracellular space] → ADP [cytosol] + H+ [cytosol] + L-Methionine Sulfoxide [cytosol] + phosphate [cytosol]
   Genes: unknown gene and g.2253.peg.1345 and g.2253.peg.1879

85. L-methionine-S-oxide reductase, reversible (METSOXR1r)
   L-Methionine Sulfoxide + Reduced thioredoxin ⇌ H2O + L-methionine + Oxidized thioredoxin  (cytosol)
   Genes: g.2253.peg.1366

86. L-methionine reversible transport via proton symport (METt2r)
   H+ [extracellular space] + L-methionine [extracellular space] ⇌ H+ [cytosol] + L-methionine [cytosol]

87. L-methionine R-oxide transport via ABC system (METSOX2abc)
   ATP [cytosol] + H2O [cytosol] + L-methionine-R-sulfoxide [extracellular space] → ADP [cytosol] + H+ [cytosol] + L-methionine-R-sulfoxide [cytosol] + phosphate [cytosol]
   Genes: unknown gene and g.2253.peg.1879 and g.2253.peg.1345

88. L-methionine transport via ABC system (METabc)
   ATP [cytosol] + H2O [cytosol] + L-methionine [extracellular space] → ADP [cytosol] + H+ [cytosol] + L-methionine [cytosol] + phosphate [cytosol]
   Genes: unknown gene and g.2253.peg.1879 and g.2253.peg.1345

89. mannitol transport via PEP:Pyr PTS (MNLpts)
   D-Mannitol [extracellular space] + Phosphoenolpyruvate [cytosol] → D-Mannitol 1-phosphate [cytosol] + pyruvate [cytosol]
   Genes: unknown gene and g.2253.peg.667 and unknown gene and g.2253.peg.39 and unknown gene

90. manganese transport via ABC system (MNabc), EC 3.6.3.35
   ATP [cytosol] + H2O [cytosol] + Mn2+ [extracellular space] → ADP [cytosol] + H+ [cytosol] + Mn2+ [cytosol] + phosphate [cytosol]
   Genes: unknown genes and g.2253.peg.1369 and unknown gene

91. manganese transport in via proton symport (MNt2)
   H+ [extracellular space] + Mn2+ [extracellular space] → H+ [cytosol] + Mn2+ [cytosol]
   Genes: g.2253.peg.2101

92. Nicotinic acid transport by proton symport reversible (NACt2r)
   H+ [cytosol] + Nicotinate [cytosol] ⇌ H+ [extracellular space] + Nicotinate [extracellular space]

93. Sodium Proton Antiporter (H:Na Is 1:1) (NAt3_1)
   H+ [extracellular space] + Sodium [cytosol] ⇌ H+ [cytosol] + Sodium [extracellular space]
   Genes: (g.2253.peg.12 or g.2253.peg.1969) or (unknown gene and (g.2253.peg.12 or g.2253.peg.1969))

94. Transport of Ammonium ion (NH4tb)
   Ammonium [extracellular space] ⇌ Ammonium [cytosol]

95. nitrite transport in via proton symport, reversible (NO2t2r)
   H+ [extracellular space] + Nitrite [extracellular space] ⇌ H+ [cytosol] + Nitrite [cytosol]
   Genes: g.2253.peg.152

96. O2 Transport (Diffusion) (O2t)
   O2 [extracellular space] ⇌ O2 [cytosol]
   Genes: unknown gene

97. Octadecanoate transport via proton symport (OCDCAt2)
   H+ [extracellular space] + octadecanoate (n-C18:0) [extracellular space] → H+ [cytosol] + octadecanoate (n-C18:0) [cytosol]
   Genes: unknown gene

98. L-phenylalanine reversible transport via proton symport (PHEt2r)
   H+ [extracellular space] + L-phenylalanine [extracellular space] ⇌ H+ [cytosol] + L-phenylalanine [cytosol]

99. phosphate transport via ABC system (PIabc), EC 3.6.3.27
   ATP [cytosol] + H2O [cytosol] + phosphate [extracellular space] → ADP [cytosol] + H+ [cytosol] + 2 phosphate [cytosol]
   Genes: g.2253.peg.1398 and g.2253.peg.1451 and g.2253.peg.1291 and g.2253.peg.1336

100. Transport of Orthophosphate (PIt6b)
   H+ [extracellular space] + phosphate [extracellular space] ⇌ H+ [cytosol] + phosphate [cytosol]
   Genes: g.2253.peg.824 or g.2253.peg.41

101. propionate transporter, irreversible (PPAt2)
   propionate [cytosol] → propionate [extracellular space]

102. Diphosphate export via proton symport (PPIt2e)
   H+ [cytosol] + Diphosphate [cytosol] → H+ [extracellular space] + Diphosphate [extracellular space]
   Genes: g.2253.peg.41 or g.2253.peg.824

103. Transport of Proline via Pat4 (PROPAT4te)
   L-proline [extracellular space] ⇌ L-proline [cytosol]
   Genes: g.2253.peg.949

104. L proline transport in via proton symport (PROt2)
   H+ [extracellular space] + L-proline [extracellular space] → H+ [cytosol] + L-proline [cytosol]

105. Putrescine-ABC transport (PTRCabc), EC 3.6.3.31
   ATP [cytosol] + H2O [cytosol] + Putrescine [extracellular space] → ADP [cytosol] + H+ [cytosol] + phosphate [cytosol] + Putrescine [cytosol]
   Genes: unknown genes and g.2253.peg.438 and unknown genes

106. Pyridoxamine transport via ECF transporter (PYDAMabc)
   ATP [cytosol] + H2O [cytosol] + Pyridoxamine [extracellular space] → ADP [cytosol] + H+ [cytosol] + phosphate [cytosol] + Pyridoxamine [cytosol]

107. Pyridoxine transport via ECF transporter (PYDXNabc)
   ATP [cytosol] + H2O [cytosol] + Pyridoxine [extracellular space] → ADP [cytosol] + H+ [cytosol] + phosphate [cytosol] + Pyridoxine [cytosol]

108. Pyridoxal transport via ECF transporter (PYDXabc)
   ATP [cytosol] + H2O [cytosol] + Pyridoxal [extracellular space] → ADP [cytosol] + H+ [cytosol] + phosphate [cytosol] + Pyridoxal [cytosol]

109. salicin transport via PEP:Pyr PTS (SALCpts)
   Phosphoenolpyruvate [cytosol] + Salicin [extracellular space] → pyruvate [cytosol] + Salicin 6-phosphate [cytosol]
   Genes: unknown genes and g.2253.peg.667 and unknown gene and g.2253.peg.39

110. D sorbitol transport via PEPPyr PTS (SBTpts)
   Phosphoenolpyruvate [cytosol] + D-glucitol [extracellular space] → pyruvate [cytosol] + D-Sorbitol 6-phosphate [cytosol]
   Genes: unknown genes and g.2253.peg.39 and unknown gene and g.2253.peg.667

111. L-serine reversible transport via proton symport (SERt2r)
   H+ [extracellular space] + L-serine [extracellular space] ⇌ H+ [cytosol] + L-serine [cytosol]
   Genes: g.2253.peg.7

112. Siroheme transport via ABC system (SHEMEabc)
   ATP [cytosol] + H2O [cytosol] + Siroheme [extracellular space] → ADP [cytosol] + H+ [cytosol] + phosphate [cytosol] + Siroheme [cytosol]

113. sulfate transport in via proton symport (SO4t2)
   H+ [extracellular space] + sulfate [extracellular space] ⇌ H+ [cytosol] + sulfate [cytosol]
   Genes: g.2253.peg.319

114. spermidine transport via ABC system (SPMDabc), EC 3.6.3.31
   ATP [cytosol] + H2O [cytosol] + Spermidine [extracellular space] → ADP [cytosol] + H+ [cytosol] + phosphate [cytosol] + Spermidine [cytosol]
   Genes: unknown genes and g.2253.peg.438 and unknown genes

115. Dopamine transport out via proton symport (SRTNt2)
   H+ [cytosol] + serotonin(1+) [cytosol] → H+ [extracellular space] + serotonin(1+) [extracellular space]

116. Succintate transport via proton symport (3 H) (SUCCt2_3)
   3 H+ [extracellular space] + Succinate [extracellular space] → 3 H+ [cytosol] + Succinate [cytosol]
   Genes: g.2253.peg.1372 and unknown gene

117. succinate transport via proton symport (SUCCt2r)
   H+ [extracellular space] + Succinate [extracellular space] ⇌ H+ [cytosol] + Succinate [cytosol]

118. sucrose transport via PEP:Pyr PTS (SUCpts)
   Phosphoenolpyruvate [cytosol] + Sucrose [extracellular space] → pyruvate [cytosol] + Sucrose 6-phosphate [cytosol]
   Genes: g.2253.peg.39 and g.2253.peg.63 and g.2253.peg.63 and g.2253.peg.667

119. sulfate transport via ABC system (SULabc), EC 3.6.3.25
   ATP [cytosol] + H2O [cytosol] + sulfate [extracellular space] → ADP [cytosol] + H+ [cytosol] + phosphate [cytosol] + sulfate [cytosol]
   Genes: g.2253.peg.699

120. thiamine transport via ABC system (THMabc)
   ATP [cytosol] + H2O [cytosol] + Thiamin [extracellular space] → ADP [cytosol] + H+ [cytosol] + phosphate [cytosol] + Thiamin [cytosol]
   Genes: unknown gene and g.2253.peg.494 and g.2253.peg.619

121. L-threonine reversible transport via proton symport (THRt2r)
   H+ [extracellular space] + L-threonine [extracellular space] ⇌ H+ [cytosol] + L-threonine [cytosol]

122. trehalose transport via PEP:Pyr PTS (TREpts), EC 2.7.1.69
   Phosphoenolpyruvate [cytosol] + Trehalose [extracellular space] → pyruvate [cytosol] + alpha,alpha-Trehalose 6-phosphate [cytosol]
   Genes: g.2253.peg.39 and unknown genes and g.2253.peg.667

123. Tryptamine transport out via proton symport (TRYPTAt2)
   H+ [cytosol] + tryptaminium [cytosol] → H+ [extracellular space] + tryptaminium [extracellular space]

124. Tyramine transport in via proton symport reversible (TYMt2r)
   H+ [extracellular space] + tyraminium [extracellular space] ⇌ H+ [cytosol] + tyraminium [cytosol]

125. L-tyrosine reversible transport via proton symport (TYRt2r)
   H+ [extracellular space] + L-tyrosine [extracellular space] ⇌ H+ [cytosol] + L-tyrosine [cytosol]

126. L-valine reversible transport via proton symport (VALt2r)
   H+ [extracellular space] + L-valine [extracellular space] ⇌ H+ [cytosol] + L-valine [cytosol]
   Genes: g.2253.peg.1194

127. Major Facilitator (Mfs) Tcdb:2.A.18.6.3 (r1144)
   L-glutamate(1-) [extracellular space] + Sodium [extracellular space] → L-glutamate(1-) [cytosol] + Sodium [cytosol]
   Genes: g.2253.peg.1564

128. Major Facilitator(MFS) TCDB:2.A.1.14.6 (r2137)
   Chloride [extracellular space] ⇌ Chloride [cytosol]
   Genes: unknown gene

129. cadmium transport out via antiport, reversible (CD2t6r)
   Cadmium [cytosol] + H+ [extracellular space] + potassium [extracellular space] ⇌ Cadmium [extracellular space] + H+ [cytosol] + potassium [cytosol]
   Genes: g.2253.peg.973

130. potassium transport via uniport reversible (facilitated diffusion) (Kt1r)
   potassium [extracellular space] ⇌ potassium [cytosol]
   Genes: g.2253.peg.1874

131. potassium proton antiporter irreversible (Kt3)
   H+ [extracellular space] + potassium [cytosol] → H+ [cytosol] + potassium [extracellular space]
   Genes: g.2253.peg.320 or g.2253.peg.35

132. H+/K+ Gastric/Non-Gastric P-ATPase And ABC ATPase (HKt), EC 3.6.3.10, 3.6.3.12
   ATP [cytosol] + H2O [cytosol] + potassium [extracellular space] → ADP [cytosol] + H+ [extracellular space] + potassium [cytosol] + phosphate [cytosol]
   Genes: g.2253.peg.802 or g.2253.peg.937 or g.2253.peg.362

133. Zinc transport out via antiport (ZN2t4)
   H+ [extracellular space] + potassium [extracellular space] + Zinc [cytosol] ⇌ H+ [cytosol] + potassium [cytosol] + Zinc [extracellular space]
   Genes: g.2253.peg.973

134. zinc transport via ABC system (ZNabc), EC 3.6.3.5
   ATP [cytosol] + H2O [cytosol] + Zinc [extracellular space] → ADP [cytosol] + H+ [cytosol] + phosphate [cytosol] + Zinc [cytosol]
   Genes: (g.2253.peg.1456 or g.2253.peg.2118) and (g.2253.peg.2180 or g.2253.peg.1382 or g.2253.peg.2018) and g.2253.peg.1668

135. cobalt transport in/out via permease (no H+) (COBALTt5)
   Co2+ [cytosol] ⇌ Co2+ [extracellular space]
   Genes: g.2253.peg.1814

136. Cobalt transport via ABC system (Coabc)
   ATP [cytosol] + Co2+ [extracellular space] + H2O [cytosol] → ADP [cytosol] + Co2+ [cytosol] + H+ [cytosol] + phosphate [cytosol]

137. magnesium transport via ABC system (MG2abc), EC 3.6.3.2
   ATP [cytosol] + H2O [cytosol] + magnesium [extracellular space] → ADP [cytosol] + H+ [cytosol] + magnesium [cytosol] + phosphate [cytosol]
   Genes: unknown gene

138. magnesium transport in/out via permease (no H+) (MGt5)
   magnesium [cytosol] ⇌ magnesium [extracellular space]
   Genes: g.2253.peg.1814

139. D-ribose transport out via ABC system (RIBABCte)
   ATP [cytosol] + H2O [cytosol] + D-ribose [cytosol] → ADP [cytosol] + H+ [cytosol] + phosphate [cytosol] + D-ribose [extracellular space]
   Genes: g.2253.peg.1923 and g.2253.peg.1215 and g.2253.peg.1449 and unknown gene

140. D-ribose transport via ABC system (RIBabc), EC 3.6.3.17
   ATP [cytosol] + H2O [cytosol] + D-ribose [extracellular space] → ADP [cytosol] + H+ [cytosol] + phosphate [cytosol] + D-ribose [cytosol]
   Genes: unknown gene and g.2253.peg.1449 and g.2253.peg.1215 and g.2253.peg.1923

Genes: g.2253.peg.1401, g.2253.peg.1643, g.2253.peg.39, g.2253.peg.667, g.2253.peg.375, g.2253.peg.665, g.2253.peg.1374, g.2253.peg.952, g.2253.peg.1835, g.2253.peg.1372, g.2253.peg.410, g.2253.peg.973, g.2253.peg.1729, g.2253.peg.1798, g.2253.peg.70, g.2253.peg.1814, g.2253.peg.1923, g.2253.peg.1215, g.2253.peg.1449, g.2253.peg.2098, g.2253.peg.96, g.2253.peg.2112, g.2253.peg.2130, g.2253.peg.1954, g.2253.peg.2064, g.2253.peg.152, g.2253.peg.188, g.2253.peg.1543, g.2253.peg.1564, g.2253.peg.881, g.2253.peg.769, g.2253.peg.655, g.2253.peg.1581, g.2253.peg.802, g.2253.peg.937, g.2253.peg.362, g.2253.peg.124, g.2253.peg.1194, g.2253.peg.1874, g.2253.peg.320, g.2253.peg.35, g.2253.peg.345, g.2253.peg.1116, g.2253.peg.1242, g.2253.peg.1596, g.2253.peg.1698, g.2253.peg.545, g.2253.peg.1345, g.2253.peg.1879, g.2253.peg.1366, g.2253.peg.1369, g.2253.peg.2101, g.2253.peg.12, g.2253.peg.1969, g.2253.peg.1398, g.2253.peg.1451, g.2253.peg.1291, g.2253.peg.1336, g.2253.peg.824, g.2253.peg.41, g.2253.peg.949, g.2253.peg.438, g.2253.peg.7, g.2253.peg.319, g.2253.peg.63, g.2253.peg.699, g.2253.peg.494, g.2253.peg.619, g.2253.peg.1456, g.2253.peg.2118, g.2253.peg.2180, g.2253.peg.1382, g.2253.peg.2018, g.2253.peg.1668, g.2253.peg.903